Lysine degradation - Blautia producta
KEGG pathway bpro00310
Organism: Blautia producta (Prokaryotes > Bacteria > Clostridia > Blautia)
Genes are placed on KEGG's reference pathway by orthology. The organism may not use every step.
Class: Metabolism > Amino acid metabolism

[Reactions]
Acetoacetyl-CoA => Acetyl-CoA. 2 Acetyl-CoA <=> CoA + Acetoacetyl-CoA (R00238, EC 2.3.1.9). Catalysed by acetyl-CoA C-acetyltransferase: thlA (PMF13cell1_01501).
L-Lysine <=> (3S)-3,6-Diaminohexanoate (R00461, EC 5.4.3.2). Catalysed by lysine 2,3-aminomutase: kamA (PMF13cell1_00227).
4-Trimethylammoniobutanal => 4-Trimethylammoniobutanoate. 4-Trimethylammoniobutanal + NAD+ + H2O <=> 4-Trimethylammoniobutanoate + NADH + H+ (R03283, EC 1.2.1.3). Catalysed by aldehyde dehydrogenase (NAD+): mdlD (PMF13cell1_03297).
